A KEGG organism pathway
Organism: Desulfurococcus amylolyticus DSM 16532 (Prokaryotes > Archaea > Thermoproteota > Desulfurococcus)
Genes are placed on KEGG's reference pathway by orthology. The organism may not use every step.

Genes
  Desfe_1263: preprotein translocase, SecY subunit [K03076]
  Desfe_1222: signal recognition particle-docking protein FtsY [K03110]
  Desfe_0034: GTP-binding signal recognition particle SRP54 G-domain protein [K03106; EC 3.6.5.4]

Name of this pathway: Bacterial secretion system - Desulfurococcus amylolyticus DSM 16532
KEGG pathway dfd03070
Class: Environmental Information Processing > Membrane transport

Gram-negative bacteria secrete a wide range of proteins whose functions include biogenesis of organelles, such as pilli and flagella, nutrient acquisition, virulence, and efflux of drugs and other toxins. Six distinct secretion systems have been shown to mediate protein export through the inner and outer membranes of Gram-negative bacteria. These pathways are highly conserved throughout the Gram-negative bacterial species. In Gram-positive bacteria, secreted proteins are commonly translocated across the single membrane by the Sec pathway or the two-arginine (Tat) pathway.
